SRR9275321.asm1 (Gibbons-Lab/2021_microbiome_course_data): Fatty acid synthesis
Organism: an organism or community that the file does not name
4 reactions and 1 gene.
The model file names no subsystems; reactions are grouped by the subsystem or pathway that their identifiers have in BiGG, VMH, KEGG or MetaCyc, so a group may be only a fragment of its pathway.

reaction | equation | compartment | EC | gene rule | PMID
Fatty acid biosynthesis (n-C14:1) | Dodecanoyl-ACP (n-C12:0ACP) + 2 H+ + Malonyl-[acyl-carrier protein] + NADPH → Acyl carrier protein + CO2 + H2O + NADP+ + Cis-tetradec-7-enoyl-[acyl-carrier protein] (n-C14:1) | cytosol | - | - | -
B-ketoacyl synthetase (octadecanoate) | Acetyl-CoA + 23 H+ + 8 Malonyl CoA + 16 NADPH → 8 CO2 + 9 CoA + 7 H2O + 16 NADP+ + Octadecanoate (n-C18:0) | cytosol | 2.3.1.41 | k141_26_12 | -
B-ketoacyl synthetase (n-C18:1) | Acetyl-CoA + 22 H+ + 8 Malonyl CoA + 15 NADPH → 8 CO2 + 9 CoA + 7 H2O + 15 NADP+ + Octadecenoate (n-C18:1) | cytosol | - | k141_26_12 | -
B-ketoacyl synthetase (n-C16:1) | Acetyl-CoA + 19 H+ + 7 Malonyl CoA + 13 NADPH → 7 CO2 + 8 CoA + 6 H2O + Hexadecenoate (n-C16:1) + 13 NADP+ | cytosol | - | k141_26_12 | -